79880.20 (emmamglass/ProbioticsAndWomensHealth): Terpenoid backbone biosynthesis
Organism: Shouchella clausii
15 reactions and 17 genes.
The model file names no subsystems; reactions are grouped by the subsystem or pathway that their identifiers have in BiGG, VMH, KEGG or MetaCyc, so a group may be only a fragment of its pathway.
Identifiers like bcl:ABC1708 are KEGG genes, often of other species, which seem to stand in for this genome's matching genes.

1. (E)-4-hydroxy-3-methylbut-2-en-1-yl-diphosphate:oxidized ferredoxin (rxn32619_c), EC 1.17.7.1
   2-C-methyl-D-erythritol2-4-cyclodiphosphate + 2 Reducedferredoxin + 2 H+ ⇌ 1-Hydroxy-2-methyl-2-butenyl 4-diphosphate + 2 Oxidizedferredoxin + H2O  (cytosol)
   Genes: bcl:ABC1708 or azz:DEW08_08080

2. (E)-4-hydroxy-3-methylbut-2-en-1-yl diphosphate reductase (rxn26481_c), EC 1.17.1.2
   NADH + H+ + 1-Hydroxy-2-methyl-2-butenyl 4-diphosphate → H2O + NAD + DMAPP  (cytosol)
   Genes: sth:STH1670 or bcl:ABC1694 or mthz:MOTHA_c14000

3. (2E,6E)-farnesyl diphosphate synthetase (rxn38135_c), EC 2.5.1.1
   DMAPP + Isopentenyldiphosphate → PPi + H+ + Geranyldiphosphate  (cytosol)
   Genes: bcl:ABC2463

4. (2E,6E)-farnesyl diphosphate synthase (rxn38104_c), EC 2.5.1.10
   Isopentenyldiphosphate + Geranyldiphosphate → Farnesyldiphosphate + PPi + H+  (cytosol)
   Genes: bcl:ABC2463

5. Trans,Trans-Farnesyl-Diphosphate:Isopentenyl-Diphosphate Farnesyltranstransferase (rxn38099_c), EC 2.5.1.29
   Isopentenyldiphosphate + Farnesyldiphosphate → Geranylgeranyl diphosphate + PPi + H+  (cytosol)
   Genes: bcl:ABC2463

6. Heppp Synthase (rxn29019_c), EC 2.5.1.30
   4 Isopentenyldiphosphate + Farnesyldiphosphate → all-trans-Heptaprenyl diphosphate + 4 PPi + 4 H+  (cytosol)
   Genes: bcl:ABC1885 or bcl:ABC1889

7. Isopentenylpyrophosphate Isomerase (rxn19936_c), EC 5.3.3.2
   Isopentenyldiphosphate ⇌ DMAPP  (cytosol)
   Genes: oll:CW732_14435

8. (E)-4-hydroxy-3-methylbut-2-en-1-yl diphosphate reductase (rxn19956_c), EC 1.17.1.2
   NADPH + H+ + 1-Hydroxy-2-methyl-2-butenyl 4-diphosphate → H2O + NADP + Isopentenyldiphosphate  (cytosol)
   Genes: sth:STH1670 or bcl:ABC1694 or mthz:MOTHA_c14000

9. Di-Trans,Poly-Cis-Decaprenyl-Diphosphate:Isopentenyl-Diphosphate (rxn32376_c), EC 2.5.1.31
   trans,trans,cis-Geranylgeranyl diphosphate + 7 Isopentenyldiphosphate → Bactoprenyl diphosphate + 7 PPi + 7 H+  (cytosol)
   Genes: sbag:UW38_C0001G0836 or bcl:ABC2238

10. Isopentenyl Phosphate Kinase (rxn20839_c), EC 2.7.4.-, 2.7.4.26
   Isopentenyl phosphate + ATP + H+ ⇌ ADP + Isopentenyldiphosphate  (cytosol)

11. 2-C-methyl-D-erythritol 2,4-cyclodiphosphate synthase (rxn28646_c), EC 4.6.1.12
   CMP + 2-C-methyl-D-erythritol2-4-cyclodiphosphate → 2-phospho-4--cytidine5-diphospho-2-C-methyl-D-erythritol  (cytosol)
   Genes: bcl:ABC0126

12. Cdp-Me Kinase (rxn27525_c), EC 2.7.1.148
   4--cytidine5-diphospho-2-C-methyl-D-erythritol + ATP ⇌ ADP + H+ + 2-phospho-4--cytidine5-diphospho-2-C-methyl-D-erythritol  (cytosol)
   Genes: bcl:ABC0074

13. 1-Deoxy-D-xylulose-5-phosphate isomeroreductase (rxn19646_c), EC 1.1.1.267
   2-C-methyl-D-erythritol4-phosphate + NADP ⇌ 1-deoxy-D-xylulose5-phosphate + NADPH + H+  (cytosol)
   Genes: psim:KR76_10670 or bcl:ABC2236

14. Hydroxymethylglutaryl-Coa Reductase (rxn37685_c), EC 1.1.1.88
   Mevalonic acid + 2 NAD + CoA ⇌ HMG-CoA + 2 NADH + 2 H+  (cytosol)
   Genes: ten:LPB136_08175

15. Protein-S Isoprenylcysteine O-Methyltransferase (rxn33099_c), EC 2.1.1.100
   Protein C-terminal S-farnesyl-L-cysteine + S-Adenosyl-L-methionine ⇌ Protein C-terminal S-farnesyl-L-cysteine methyl ester + S-Adenosyl-homocysteine  (cytosol)
   Genes: xom:XOO0023